One subsystem of Path2Models BMID000000140602, a genome-scale metabolic model of Burkholderia gladioli (strain BSR3): 7 reactions and 34 genes.
The model assigns no subsystems; reactions are grouped by the KEGG pathway of their KEGG reaction, so a group may be only a fragment of its pathway. Arrows are two-way because the pipeline did not curate directions.

1. acetaldehyde:NAD+ oxidoreductase (CoA-acetylating), EC 1.2.1.10
   H(+) + NADH(2-) + acetyl-CoA(4-) ⇌ CoA + acetaldehyde + NAD(+)  (intracellular)
   Genes: bgla_2g03160 or MetaCyc_GHSQ_7538_MONOMER or MetaCyc_GHSQ_4506_MONOMER or MetaCyc_GHSQ_4513_MONOMER or MetaCyc_GHSQ_4979_MONOMER or MetaCyc_GHSQ_5106_MONOMER or MetaCyc_GHSQ_5386_MONOMER or MetaCyc_GHSQ_5476_MONOMER or MetaCyc_GHSQ_5833_MONOMER or MetaCyc_GHSQ_6023_MONOMER or MetaCyc_GHSQ_6050_MONOMER or MetaCyc_GHSQ_6197_MONOMER or MetaCyc_GHSQ_6447_MONOMER or MetaCyc_GHSQ_6514_MONOMER or MetaCyc_GHSQ_112_MONOMER or MetaCyc_GHSQ_1179_MONOMER or MetaCyc_GHSQ_1500_MONOMER or MetaCyc_GHSQ_1545_MONOMER or MetaCyc_GHSQ_1627_MONOMER or MetaCyc_GHSQ_1740_MONOMER or MetaCyc_GHSQ_2894_MONOMER or MetaCyc_GHSQ_3177_MONOMER

2. 4-hydroxy-2-oxopentanoate pyruvate-lyase (acetaldehyde-forming), EC 4.1.3.39
   pyruvate + acetaldehyde ⇌ 4-hydroxy-2-oxopentanoate  (intracellular)
   Genes: bgla_2g03170 or MetaCyc_GHSQ_4283_MONOMER or MetaCyc_GHSQ_570_MONOMER or MetaCyc_GHSQ_606_MONOMER

3. R02601, EC 4.2.1.-, 4.2.1.80
   H2O + 2-Hydroxy-2,4-pentadienoate ⇌ 4-hydroxy-2-oxopentanoate  (intracellular)

4. R05247, EC 1.13.11.-, 1.14.12.-
   H(+) + NADH(2-) + dioxygen + p-cumate ⇌ cis-5,6-dihydroxy-4-isopropylcyclohexa-1,3-dienecarboxylate + NAD(+)  (intracellular)
   Genes: bgla_2g11260 or bgla_2g11380 or bgla_2g22300 or bgla_2g22310 or bgla_2g24380

5. R05298, EC 4.1.3.-, 4.1.3.39
   pyruvate + propanal ⇌ 4-hydroxy-2-oxohexanoate  (intracellular)
   Genes: bgla_2g03170 or MetaCyc_GHSQ_4283_MONOMER

6. R05297, EC 4.2.1.132, 4.2.1.80
   2-Hydroxy-cis-hex-2,4-dienoate + H2O ⇌ 4-hydroxy-2-oxohexanoate  (intracellular)

7. 2-Hydroxy-5-methyl-cis,cis-muconate 2-Oxo-5-methyl-cis-muconate isomerase, EC 5.3.2.-
   2-Hydroxy-5-methyl-cis,cis-muconate ⇌ 5-methyl-2-oxo-3-hexene-1,6-dioate  (intracellular)
   Genes: bgla_1g18430 or bgla_2g11520 or bgla_2g15180

Genes: bgla_2g03170, MetaCyc_GHSQ_4283_MONOMER, MetaCyc_GHSQ_570_MONOMER, MetaCyc_GHSQ_606_MONOMER, bgla_2g03160, MetaCyc_GHSQ_7538_MONOMER, MetaCyc_GHSQ_4506_MONOMER, MetaCyc_GHSQ_4513_MONOMER, MetaCyc_GHSQ_4979_MONOMER, MetaCyc_GHSQ_5106_MONOMER, MetaCyc_GHSQ_5386_MONOMER, MetaCyc_GHSQ_5476_MONOMER, MetaCyc_GHSQ_5833_MONOMER, MetaCyc_GHSQ_6023_MONOMER, MetaCyc_GHSQ_6050_MONOMER, MetaCyc_GHSQ_6197_MONOMER, MetaCyc_GHSQ_6447_MONOMER, MetaCyc_GHSQ_6514_MONOMER, MetaCyc_GHSQ_112_MONOMER, MetaCyc_GHSQ_1179_MONOMER, MetaCyc_GHSQ_1500_MONOMER, MetaCyc_GHSQ_1545_MONOMER, MetaCyc_GHSQ_1627_MONOMER, MetaCyc_GHSQ_1740_MONOMER, MetaCyc_GHSQ_2894_MONOMER, MetaCyc_GHSQ_3177_MONOMER, bgla_2g11260, bgla_2g11380, bgla_2g22300, bgla_2g22310, bgla_2g24380, bgla_1g18430, bgla_2g11520, bgla_2g15180

Subsystem: Xylene degradation